Glycerolipid metabolism - Blattabacterium sp. (Blaberus giganteus)
KEGG pathway bbg00561
Organism: Blattabacterium sp. (Blaberus giganteus) (Prokaryotes > Bacteria > Bacteroidota > Blattabacterium)
Genes are placed on KEGG's reference pathway by orthology. The organism may not use every step.
Class: Metabolism > Lipid metabolism

Reactions
  1-Acyl-sn-glycerol 3-phosphate => Phosphatidate. Phosphatidate + CoA <=> 1-Acyl-sn-glycerol 3-phosphate + Acyl-CoA (R02241, EC 2.3.1.51). Catalysed by 1-acyl-sn-glycerol-3-phosphate acyltransferase: plsC (BGIGA_128).
  Glycerol => sn-Glycerol 3-phosphate. ATP + Glycerol <=> ADP + sn-Glycerol 3-phosphate (R00847, EC 2.7.1.30). Catalysed by glycerol kinase: glpK (BGIGA_177).
